YL58 (AGStecher/OMM12-Resource): beta-(1,4)-mannan degradation
Organism: Blautia producta
4 reactions and 3 genes.

- CELB ⇌ D-Glucosyl-D-mannose in the cytosol. Cellobiose 2-epimerase (EC 5.1.3.11), encoded by QQQ93191_1.
- alpha-Cellobiose ⇌ D-Glucosyl-D-mannose in the cytosol. Cellobiose 2-epimerase (EC 5.1.3.11), encoded by QQQ93191_1.
- beta-Cellobiose ⇌ D-Glucosyl-D-mannose in the cytosol. Cellobiose 2-epimerase (EC 5.1.3.11), encoded by QQQ93191_1.
- D-mannose-6-phosphate ⇌ D-Mannose1-phosphate in the cytosol. D-Mannose 6-phosphate 1,6-phosphomutase (EC 5.4.2.8, 2.7.5.7), encoded by QQQ94244_1 or QQQ95633_1.

Genes: QQQ93191_1, QQQ94244_1, QQQ95633_1